One subsystem of GCA_900537995.1 (dienerlab/2026_strain_course), a genome-scale metabolic model of an organism or community that the file does not name: 16 reactions and 2 genes.

1. ATP:2'-deoxy-5-hydroxymethylcytidine-5'-diphosphate phosphotransferase, EC 2.7.4.6
   ATP + 2'-Deoxy-5-hydroxymethylcytidine-5'-diphosphate ⇌ ADP + 2'-Deoxy-5-hydroxymethylcytidine-5'-triphosphate  (cytosol)
   Genes: LR027880_1_3524
   KEGG R00139; MetaNetX MNXR106405

2. ATP:UDP phosphotransferase, EC 2.7.4.6
   ATP + UDP ⇌ ADP + UTP  (cytosol)
   Genes: LR027880_1_3524
   KEGG R00156; MetaNetX MNXR101935

3. Anaerobic Uridine desoxribonucleotide-triphosphate reductase, EC 1.1.98.6
   H+ + UTP + Formate → H2O + CO2 + dUTP  (cytosol)
   Genes: LR027880_1_1346

4. ATP:dUDP phosphotransferase, EC 2.7.4.6
   ATP + dUDP ⇌ ADP + dUTP  (cytosol)
   Genes: LR027880_1_3524
   KEGG R02331; MetaNetX MNXR101938

5. ATP:GDP phosphotransferase, EC 2.7.4.6
   ATP + GDP ⇌ ADP + GTP  (cytosol)
   Genes: LR027880_1_3524
   KEGG R00330; MetaNetX MNXR96119

6. ATP:nucleoside-diphosphate phosphotransferase, EC 2.7.4.6
   ATP + NDP ⇌ ADP + NTP  (cytosol)
   Genes: LR027880_1_3524
   KEGG R00331; MetaNetX MNXR106478

7. ATP:CDP phosphotransferase, EC 2.7.4.6
   ATP + CDP ⇌ ADP + CTP  (cytosol)
   Genes: LR027880_1_3524
   KEGG R00570; MetaNetX MNXR101936

8. Anaerobic Cytosine desoxribonucleotide-triphosphate reductase, EC 1.1.98.6
   H+ + Formate + CTP → H2O + CO2 + dCTP  (cytosol)
   Genes: LR027880_1_1346

9. ATP:dCDP phosphotransferase, EC 2.7.4.6
   ATP + dCDP ⇌ ADP + dCTP  (cytosol)
   Genes: LR027880_1_3524
   KEGG R02326; MetaNetX MNXR101939

10. ATP:IDP phosphotransferase, EC 2.7.4.6
   ATP + IDP ⇌ ADP + ITP  (cytosol)
   Genes: LR027880_1_3524
   KEGG R00722; MetaNetX MNXR101941

11. ATP:dADP phosphotransferase, EC 2.7.4.6
   ATP + dADP ⇌ ADP + dATP  (cytosol)
   Genes: LR027880_1_3524
   KEGG R01137; MetaNetX MNXR101940

12. ATP:dGDP phosphotransferase, EC 2.7.4.6
   ATP + dGDP ⇌ ADP + dGTP  (cytosol)
   Genes: LR027880_1_3524
   KEGG R01857; MetaNetX MNXR96118

13. ATP:dTDP phosphotransferase, EC 2.7.4.6
   ATP + dTDP ⇌ ADP + TTP  (cytosol)
   Genes: LR027880_1_3524
   KEGG R02093; MetaNetX MNXR101937

14. ATP:dIDP phosphotransferase, EC 2.7.4.6
   ATP + dIDP ⇌ ADP + dITP  (cytosol)
   Genes: LR027880_1_3524
   KEGG R03530; MetaNetX MNXR101934

15. Anaerobic Adenosine desoxribonucleotide-triphosphate reductase, EC 1.1.98.6
   H+ + ATP + Formate → H2O + CO2 + dATP  (cytosol)
   Genes: LR027880_1_1346

16. Anaerobic Guanine desoxribonucleotide-triphosphate reductase, EC 1.1.98.6
   H+ + Formate + GTP → H2O + CO2 + dGTP  (cytosol)
   Genes: LR027880_1_1346

Subsystem: adenosine deoxyribonucleotides de novo biosynthesis II